A KEGG organism pathway
Organism: Streptococcus dysgalactiae subsp. equisimilis ATCC 12394 (Prokaryotes > Bacteria > Bacilli > Streptococcus)
Genes are placed on KEGG's reference pathway by orthology. The organism may not use every step.

## Reactions
- 5-Oxopentanoate <=> Glutarate. 5-Oxopentanoate + NAD+ + H2O <=> Glutarate + NADH + H+ (R02401, EC 1.2.1.20). Catalysed by succinate-semialdehyde dehydrogenase / glutarate-semialdehyde dehydrogenase: SDE12394_06310.
- Acetoacetyl-CoA => Acetyl-CoA. 2 Acetyl-CoA <=> CoA + Acetoacetyl-CoA (R00238, EC 2.3.1.9). Catalysed by acetyl-CoA C-acetyltransferase: SDE12394_08505.
- Enzyme N6-(dihydrolipoyl)lysine => Enzyme N6-(lipoyl)lysine. Enzyme N6-(dihydrolipoyl)lysine + NAD+ <=> Enzyme N6-(lipoyl)lysine + NADH + H+ (R07618, EC 1.8.1.4). Catalysed by dihydrolipoyl dehydrogenase: SDE12394_06520.
- Acetoacetate + Butanoyl-CoA => Acetoacetyl-CoA. Butanoyl-CoA + Acetoacetate <=> Butanoic acid + Acetoacetyl-CoA (R01365, EC 2.8.3.9). Catalysed by acetate CoA/acetoacetate CoA-transferase alpha subunit: SDE12394_08510; acetate CoA/acetoacetate CoA-transferase beta subunit: SDE12394_08515.

This pathway is Lysine degradation - Streptococcus dysgalactiae subsp. equisimilis ATCC 12394.
KEGG pathway sdg00310
Class: Metabolism > Amino acid metabolism
